One subsystem of Gut microbiome atlas model msp_0814, a genome-scale metabolic model of Lachnoclostridium sp. An138 (metagenomic species pangenome msp_0814): 3 reactions.
The model file names no subsystems; reactions are grouped by the subsystem or pathway that their identifiers have in BiGG, VMH, KEGG or MetaCyc, so a group may be only a fragment of its pathway.

1. 3'-Phospho-5'-adenylyl sulfate 3'(2')-phosphohydrolase, EC 3.1.3.7
   H2O + 3-phosphoadenylylsulfate → Phosphate + H+ + APS  (cytosol)

2. Sulfite:oxygen oxidoreductase, EC 1.8.3.1
   H2O + O2 + Sulfite → H2O2 + Sulfate + H+  (cytosol)

3. hydrogen-sulfide:NADP+ oxidoreductase, EC 1.8.1.2, 1.8.2.2
   3 NADPH + 4 H+ + Sulfite → 3 H2O + 3 NADP + H2S  (cytosol)

Subsystem: Sulfur metabolism